Glycine, serine and threonine metabolism in Pasteurella multocida
Subsystem of KBase model GCF_000754275.1, a genome-scale metabolic model of Pasteurella multocida. It holds 15 reactions and 16 genes.
The model file names no subsystems; reactions are grouped by the subsystem or pathway that their identifiers have in BiGG, VMH, KEGG or MetaCyc, so a group may be only a fragment of its pathway.

1. dihydrolipoylprotein:NAD+ oxidoreductase (rxn06493_c0), EC 1.8.1.4
   NAD + Dihydrolipolprotein ⇌ NADH + H+ + Lipoylprotein  (cytosol)
   Genes: DR93_RS08515
   KEGG R03815

2. ATP:L-aspartate 4-phosphotransferase (rxn00337_c0), EC 2.7.2.4
   ATP + L-Aspartate ⇌ ADP + 4-Phospho-L-aspartate  (cytosol)
   Genes: DR93_RS05115 and DR93_RS09605
   KEGG R00480

3. L-Aspartate-4-semialdehyde:NADP+ oxidoreductase (phosphorylating) (rxn01643_c0), EC 1.2.1.11
   NADPH + H+ + 4-Phospho-L-aspartate → NADP + Phosphate + L-Aspartate4-semialdehyde  (cytosol)
   Genes: DR93_RS02365 and DR93_RS06220
   KEGG R02291

4. L-Homoserine:NAD+ oxidoreductase (rxn01301_c0), EC 1.1.1.3
   NAD + L-Homoserine ⇌ NADH + H+ + L-Aspartate4-semialdehyde  (cytosol)
   Genes: DR93_RS09605
   KEGG R01773

5. L-Homoserine:NADP+ oxidoreductase (rxn01302_c0), EC 1.1.1.3
   NADP + L-Homoserine ⇌ NADPH + H+ + L-Aspartate4-semialdehyde  (cytosol)
   Genes: DR93_RS09605
   KEGG R01775

6. ATP:(R)-glycerate 3-phosphotransferase (rxn01102_c0), EC 2.7.1.31
   ATP + Glycerate ⇌ ADP + H+ + 3-Phosphoglycerate  (cytosol)
   Genes: DR93_RS02995
   KEGG R01514

7. 3-Phospho-D-glycerate:NAD+ 2-oxidoreductase (rxn01101_c0), EC 1.1.1.95
   NAD + 3-Phosphoglycerate ⇌ NADH + H+ + 3-Phosphonooxypyruvate  (cytosol)
   Genes: DR93_RS03385
   KEGG R01513

8. 3-Phosphoserine:2-oxoglutarate aminotransferase (rxn02914_c0), EC 2.6.1.52
   2-Oxoglutarate + phosphoserine ⇌ L-Glutamate + 3-Phosphonooxypyruvate  (cytosol)
   Genes: DR93_RS08225
   KEGG R04173

9. 5,10-Methylenetetrahydrofolate:glycine hydroxymethyltransferase (rxn00692_c0), EC 2.1.2.1
   H2O + Glycine + 5-10-Methylenetetrahydrofolate ⇌ L-Serine + Tetrahydrofolate  (cytosol)
   Genes: DR93_RS09030
   KEGG R00945

10. L-serine ammonia-lyase (rxn00165_c0), EC 4.2.1.13, 4.3.1.17, 4.3.1.19
   L-Serine → NH3 + Pyruvate  (cytosol)
   Genes: DR93_RS10025
   KEGG R00220

11. L-serine hydro-lyase [adding 1-C-(indol-3-yl)glycerol 3-phosphate; L-tryptophan and glyceraldehyde-3-phosphate-forming] (rxn01964_c0), EC 4.2.1.20
   L-Serine + Indoleglycerol phosphate → H2O + L-Tryptophan + Glyceraldehyde3-phosphate  (cytosol)
   Genes: DR93_RS06660 and DR93_RS06665
   KEGG R02722

12. ATP:L-homoserine O-phosphotransferase (rxn01300_c0), EC 2.7.1.39
   ATP + L-Homoserine ⇌ ADP + H+ + O-Phospho-L-homoserine  (cytosol)
   Genes: DR93_RS09600
   KEGG R01771

13. O-phospho-L-homoserine phosphate-lyase (adding water;L-threonine-forming) (rxn01069_c0), EC 4.2.3.1, 4.2.99.2
   H2O + O-Phospho-L-homoserine → Phosphate + L-Threonine  (cytosol)
   Genes: DR93_RS09595
   KEGG R01466

14. L-threonine ammonia-lyase (2-oxobutanoate-forming) (rxn00737_c0), EC 4.3.1.19
   L-Threonine → NH3 + 2-Oxobutyrate  (cytosol)
   Genes: DR93_RS02325
   KEGG R00996

15. O-phospho-L-serine phosphohydrolase (rxn00420_c0), EC 3.1.3.3
   H2O + phosphoserine → Phosphate + L-Serine  (cytosol)
   Genes: DR93_RS03455
   KEGG R00582